Gut microbiome atlas model msp_0564: Nitrogen metabolism
Organism: [Fusobacterium] sp. CAG:439 (metagenomic species pangenome msp_0564)
4 reactions.
The model file names no subsystems; reactions are grouped by the subsystem or pathway that their identifiers have in BiGG, VMH, KEGG or MetaCyc, so a group may be only a fragment of its pathway.

1. Carbonic acid hydro-lyase, EC 4.2.1.1
   H+ + H2CO3 ⇌ H2O + CO2  (cytosol)

2. Ammonia:(acceptor) oxidoreductase, EC 1.7.1.10, 1.7.99.1
   NADH + 2 H+ + Hydroxylamine → H2O + NAD + NH3  (cytosol)

3. Nitrile aminohydrolase, EC 3.5.5.1, 3.5.5.2, 3.5.5.5, 3.5.5.7
   2 H2O + R-CN ⇌ NH3 + Carboxylic acid  (cytosol)

4. ATP:carbamate phosphotransferase, EC 2.7.2.2
   ADP + Carbamoylphosphate → ATP + H+ + Carbamate  (cytosol)